One subsystem of Generated by homology with MetaCyc database (JunGeng/Microbiota-D3), a genome-scale metabolic model of Eggerthella lenta DSM 2243: 4 reactions and 4 genes.

- beta-D-fructofuranose 6-phosphate + L-glutamine ⇌ D-Glucosamine phosphate + L-glutamate in the system. glutamine:fructose-6-phosphate amidotransferase;D-glucosamine-6-phosphate synthase;glutaminemdashfructose-6-phosphate transaminase;glucosamine:fructose-6-phosphate aminotransferase;L-glutaminemdashD-fructose-6-phosphate aminotransferase;glucosamine-fructose-6-phosphate aminotransferase (EC 2.6.1.16), encoded by glmS [WP_015761009.1].
- D-Glucosamine phosphate ⇌ alpha-D-glucosamine 1-phosphate in the system. phosphoglucosamine mutase (EC 5.4.2.10), encoded by glmM [WP_009306448.1].
- 2,4-diacetamido-2,4,6-trideoxy-alpha-D-mannopyranose + phosphoenolpyruvate + H2O → 5,7-diacetamido-3,5,7,9-tetradeoxy-D-glycero-D-galacto-nonulopyranosonate + phosphate in the system. legionaminate synthase;N,N'-diacetyllegionaminate synthase (EC 2.5.1.101), encoded by LUA64_RS09155 [WP_009304227.1]. PMID 18275154.
- 5,7-diacetamido-3,5,7,9-tetradeoxy-D-glycero-D-galacto-nonulopyranosonate + CTP → CMP-N,N'-diacetyllegionaminate + diphosphate in the system. CMP-legionaminate synthase;CMP-legionaminic acid synthase (EC 2.7.7.82), encoded by WP_015761167.1. PMID 18275154, 19282391.

Subsystem: CMP-legionaminate biosynthesis I